One subsystem of allOutput (diCenzo-GC/S_meliloti_pSymA_swapping), a genome-scale metabolic model of an organism or community that the file does not name: 16 reactions and 37 genes.
The model file names no subsystems; reactions are grouped by the subsystem or pathway that their identifiers have in BiGG, VMH, KEGG or MetaCyc, so a group may be only a fragment of its pathway.

reaction | equation | compartment | EC | gene rule | PMID
L-1-Pyrroline-5-carboxylate:NAD+ oxidoreductase | 2 H2O + NAD + 1-Pyrroline-5-carboxylate <-> H+ + NADH + L-Glutamate | cytosol | 1.5.1.12 | smc02181 | -
L-Glutamate:ammonia ligase (ADP-forming) | ATP + L-Glutamate + NH3 -> H+ + ADP + Phosphate + L-Glutamine | cytosol | 6.3.1.2 | smc00948 or smb20745 or smc00762 or smc01594 or smc02352 | -
L-Glutamine:D-fructose-6-phosphate aminotransferase (hexose | D-fructose-6-phosphate + L-Glutamine <-> L-Glutamate + D-Glucosamine phosphate | cytosol | 2.6.1.16 | sma0878 or smc00231 | -
L-Aspartate:2-oxoglutarate aminotransferase | L-Aspartate + 2-Oxoglutarate <-> Oxaloacetate + L-Glutamate | cytosol | 2.6.1.1 | smc04326 or smc01578 or smc00294 or smc00387 or smc02262 or smb20039 or smc01969 or smc04386 | -
L-Glutamate:NADP+ oxidoreductase (transaminating) | NADP + 2 L-Glutamate <-> H+ + NADPH + L-Glutamine + 2-Oxoglutarate | cytosol | 1.4.1.13 | (smc04026 or smc01814) and smc04028 | -
4-Aminobutanoate:2-oxoglutarate aminotransferase | 2-Oxoglutarate + GABA <-> L-Glutamate + 4-Oxobutanoate | cytosol | 2.6.1.19 | smb21186 or smb20423 | -
L-Glutamate:NAD+ oxidoreductase (deaminating) | H2O + NAD + L-Glutamate <-> H+ + NADH + NH3 + 2-Oxoglutarate | cytosol | 1.4.1.2, 1.4.1.3, 1.4.1.4 | smc04085 | -
L-Glutamate:NADP+ oxidoreductase (deaminating) | H2O + NADP + L-Glutamate <-> H+ + NADPH + NH3 + 2-Oxoglutarate | cytosol | 1.4.1.3, 1.4.1.4 | sma0228 | -
Succinate-semialdehyde:NADP+ oxidoreductase | H2O + NADP + 4-Oxobutanoate -> 2 H+ + NADPH + Succinate | cytosol | 1.2.1.16, 1.2.1.79 | sma0260 or smb21185 or sma0805 or smc02780 or smb20424 or sma1848 | -
L-Glutamine amidohydrolase | H2O + L-Glutamine -> L-Glutamate + NH3 | cytosol | 3.5.1.2, 3.5.1.38, 6.3.5.4 | smc00486 | -
L-aspartate:L-glutamine amido-ligase (AMP-forming) | ATP + H2O + L-Aspartate + L-Glutamine -> PPi + L-Glutamate + AMP + L-Asparagine | cytosol | 6.3.5.4 | smb20652 | -
L-Aspartic acid:oxygen oxidoreductase (deaminating) | H2O + O2 + L-Aspartate -> H2O2 + Oxaloacetate + NH3 | cytosol | 1.4.3.16, 1.4.3.2 | smc02599 | -
L-Citrulline:L-aspartate ligase (AMP-forming) | ATP + L-Aspartate + Citrulline <-> L-Argininosuccinate + PPi + AMP | cytosol | 6.3.4.5 | smc03826 | -
N-(L-Argininosuccinate) arginie-lyase | L-Argininosuccinate <-> Fumarate + L-Arginine | cytosol | 4.3.2.1 | smc00725 or smb21094 | -
L-Alanine:glyoxylate aminotransferase | L-Alanine + Glyoxalate <-> Glycine + Pyruvate | cytosol | 2.6.1.44 | sma1495 and sma1495 | -
L-Alanine:NAD+ oxidoreductase (deaminating) | H2O + NAD + L-Alanine <-> H+ + NADH + Pyruvate + NH3 | cytosol | 1.4.1.1 | smc01169 | -

Subsystem: Alanine, aspartate and glutamate metabolism